One subsystem of myb71 (jotech/gapseq), a genome-scale metabolic model of an organism or community that the file does not name: 3 reactions and 2 genes.

- D-mannose-6-phosphate <=> D-fructose-6-phosphate in the cytosol. D-mannose-6-phosphate aldose-ketose-isomerase (EC 5.3.1.8), encoded by MYb71_1_596.
- D-mannose-6-phosphate <=> D-Mannose1-phosphate in the cytosol. D-Mannose 6-phosphate 1,6-phosphomutase (EC 5.4.2.8), encoded by MYb71_1_595.
- D-mannose-6-phosphate <=> 6-O-phosphonato-beta-D-fructofuranose in the cytosol. D-mannose-6-phosphate aldose-ketose-isomerase (EC 5.3.1.8), encoded by MYb71_1_596.

Subsystem: beta-(1,4)-mannan degradation